# Cardiolipin Biosynthesis CL(10:0/i-24:0/a-25:0/a-25:0) (SMP0182414, PW184106)

Organism: Homo sapiens
Category: Metabolite Pathway / Metabolic

## Description
Cardiolipin (CL) is an important component of the inner mitochondrial membrane where it constitutes about 20% of the total lipid composition. It is essential for the optimal function of numerous enzymes that are involved in mitochondrial energy metabolism (Wikipedia). Cardiolipin biosynthesis occurs mainly in the mitochondria, but there also exists an alternative synthesis route for CDP-diacylglycerol that takes place in the endoplasmic reticulum. This second route may supplement this pathway. All membrane-localized enzymes are coloured dark green in the image. First, dihydroxyacetone phosphate (or glycerone phosphate) from glycolysis is used by the cytosolic enzyme glycerol-3-phosphate dehydrogenase [NAD(+)] to synthesize sn-glycerol 3-phosphate. Second, the mitochondrial outer membrane enzyme glycerol-3-phosphate acyltransferase esterifies an acyl-group to the sn-1 position of sn-glycerol 3-phosphate to form 1-acyl-sn-glycerol 3-phosphate (lysophosphatidic acid or LPA). Third, the enzyme 1-acyl-sn-glycerol-3-phosphate acyltransferase converts LPA into phosphatidic acid (PA or 1,2-diacyl-sn-glycerol 3-phosphate) by esterifying an acyl-group to the sn-2 position of the glycerol backbone. PA is then transferred to the inner mitochondrial membrane to continue cardiolipin synthesis. Fourth, magnesium-dependent phosphatidate cytidylyltransferase catalyzes the conversion of PA into CDP-diacylglycerol. Fifth, CDP-diacylglycerol--glycerol-3-phosphate 3-phosphatidyltransferase synthesizes phosphatidylglycerophosphate (PGP). Sixth, phosphatidylglycerophosphatase and protein-tyrosine phosphatase dephosphorylates PGP to form phosphatidylglycerol (PG). Last, cardiolipin synthase catalyzes the synthesis of cardiolipin by transferring a phosphatidyl group from a second CDP-diacylglycerol to PG. It requires a divalent metal cation cofactor.

## Reactions among these elements
1. Dihydroxyacetone phosphate + NADH => Glycerol 3-phosphate + NAD; catalyst: Glycerol-3-phosphate dehydrogenase [NAD(+)], cytoplasmic (GPD1)
2. Decanoyl-CoA + Glycerol 3-phosphate => Coenzyme A + LysoPA(10:0/0:0); catalyst: Glycerol-3-phosphate acyltransferase (GPAM), glycerol-3-phosphate acyltransferase
3. LysoPA(10:0/0:0) + Isotetracosanoyl-CoA => Coenzyme A + PA(10:0/i-24:0); catalyst: 1-Acyl-sn-glycerol-3-phosphate acyltransferase epsilon

## Proteins
Glycerol-3-phosphate dehydrogenase [NAD(+)], cytoplasmic (GPD1, P21695); 1-Acyl-sn-glycerol-3-phosphate acyltransferase epsilon (AGPAT5, Q9NUQ2); Phosphatidate cytidylyltransferase 2 (CDS2, O95674); CDP-diacylglycerol--glycerol-3-phosphate 3-phosphatidyltransferase, mitochondrial (PGS1, Q32NB8); Phosphatidylglycerophosphatase and protein-tyrosine phosphatase 1 (PTPMT1, Q8WUK0); Cardiolipin synthase (CRLS1, Q9UJA2); Glycerol-3-phosphate acyltransferase

## Genes in the diagram
GPAM

## Metabolites
CDP-DG(a-25:0/a-25:0); Coenzyme A; Cytidine monophosphate; Cytidine triphosphate; Decanoyl-CoA; Dihydroxyacetone phosphate; Glycerol 3-phosphate; Hydrogen Ion; Isotetracosanoyl-CoA; LysoPA(10:0/0:0); NAD; NADH; PA(10:0/i-24:0); PG(16:0/16:0); Phosphate; Pyrophosphate; Water

## References
PMID 16678169, PMID 21173190, PMID 22409430, PMID 18238778, PMID 16460752, PMID 24549054, PMID 7772607, PMID 14702039, PMID 17974005